AGORA2 Staphylococcus aureus subsp aureus 21202: Exchange/demand reaction
Organism: Staphylococcus aureus subsp aureus 21202
178 reactions and 111 genes.

reaction | equation | compartment | EC | gene rule | PMID
Demand for ATP, Cytosolic | ATP + H2O -> ADP + H+ + phosphate | cytosol | - | - | -
DNA replication | -> DNA replication | cytosol | - | (SA21202_RS07785 or SA21202_RS14365 or SA21202_RS12565) and SA21202_RS10170 and unknown gene and SA21202_RS05630 and SA21202_RS16330 and SA21202_RS05310 and SA21202_RS05635 and SA21202_RS08020 and SA21202_RS08025 and SA21202_RS07735 and SA21202_RS15435 and SA21202_RS10250 and SA21202_RS16005 and unknown gene and SA21202_RS16445 and SA21202_RS10360 and SA21202_RS15910 and SA21202_RS15525 and SA21202_RS16010 and SA21202_RS05655 and SA21202_RS16865 and SA21202_RS05650 and SA21202_RS16870 | -
Protein biosynthesis | -> Protein biosynthesis | cytosol | - | SA21202_RS15610 and SA21202_RS12600 and SA21202_RS15070 and SA21202_RS11400 and SA21202_RS16440 and SA21202_RS05340 and SA21202_RS06610 and SA21202_RS06435 and SA21202_RS15660 and (SA21202_RS16775 or SA21202_RS17530 or SA21202_RS16275) and unknown gene and SA21202_RS15340 and SA21202_RS15410 and SA21202_RS10710 and SA21202_RS15060 and SA21202_RS10140 and SA21202_RS08760 and (SA21202_RS05480 or SA21202_RS0102920) and SA21202_RS15415 and SA21202_RS15040 and SA21202_RS15125 and SA21202_RS15160 and SA21202_RS15150 and SA21202_RS08750 and SA21202_RS15820 and SA21202_RS15095 and SA21202_RS08710 and unknown gene and SA21202_RS10340 and SA21202_RS08000 and SA21202_RS08675 and SA21202_RS14370 and SA21202_RS10230 and SA21202_RS15110 and SA21202_RS08700 and SA21202_RS10705 and SA21202_RS06380 and SA21202_RS15035 and SA21202_RS08670 and SA21202_RS15085 and SA21202_RS08005 and SA21202_RS15065 and unknown genes and SA21202_RS15020 and SA21202_RS15155 and SA21202_RS15130 and SA21202_RS15100 and SA21202_RS10300 and SA21202_RS08705 and SA21202_RS15030 and SA21202_RS14995 and SA21202_RS07995 and SA21202_RS05660 and SA21202_RS15295 and SA21202_RS15115 and SA21202_RS06375 and SA21202_RS05585 and SA21202_RS15075 and SA21202_RS15120 and SA21202_RS15285 and SA21202_RS14360 and SA21202_RS05440 and SA21202_RS15145 and SA21202_RS15105 and (SA21202_RS15090 or SA21202_RS16780) and SA21202_RS15430 and SA21202_RS10760 and SA21202_RS15140 and SA21202_RS14990 and SA21202_RS10215 and SA21202_RS15135 and SA21202_RS12125 and SA21202_RS05615 and SA21202_RS15080 and SA21202_RS10055 and SA21202_RS10450 | -
RNA transcription | -> RNA transcription | cytosol | - | SA21202_RS05555 and SA21202_RS08685 and SA21202_RS05665 and SA21202_RS08690 and SA21202_RS16325 and unknown gene and SA21202_RS10090 and SA21202_RS15025 and SA21202_RS05560 and SA21202_RS10220 and SA21202_RS15835 and SA21202_RS10255 and unknown gene | -
Boundary reactions, cytosol, leaves the system: 4-Hydroxy-benzyl alcohol; 5-deoxyribose; 5-Methylthio-D-ribose; S-Adenosyl-4-methylthio-2-oxobutanoate; Hydroquinone; Sodium; Biotin; 5-Deoxyadenosine; teichuronic acid (GlcA + GalNac, 45 repeating unit).
Boundary reactions, cytosol, both ways: 4,5-dihydroxy-2,3-pentanedione; Produced biomass; Peptidoglycan polymer (n-1 subunits); Sulfur.
Boundary reactions, extracellular space, both ways: 2-Oxobutanoate; 4-Amino-5-hydroxymethyl-2-methylpyrimidine; 5-Aminosalicylic Acid (Mesalamine); Acetate; N-Acetyl-5-Aminosalicylic Acid; Acetaldehyde; N-acetyl-D-glucosamine; N-Acetylisoniazid; N-acetylneuraminate; (R)-Acetoin; Adenine; Adenosine; Adenosylcobalamin; 2-Oxoglutarate; D-alanine; L-alanine; L-alanyl-L-aspartate; L-alanyl-L-glutamine; L-alanyl-L-glutamate; L-alanylglycine; L-alanyl-L-histidine; L-alanyl-L-leucine; L-alanyl-L-threonine; L-arabinose; Arbutin; L-arginine; Arsenobetaine; arsenite; arsenate; L-aspartate; Biotin; benzoate; Benzamide; calcium(2+); Cob(I)alamin; Cadmium; L-cysteinylglycine; Choline; Choline sulfate; Citrate; Chloride; Carbon dioxide; Co2+; L-Carnitine; crotonobetaine; Cu2+; L-cysteine; Cytidine; 2-deoxyadenosine; Deoxycytidine; Gemcitabine; 2,2-Difluorodeoxyuridine; Deoxyguanosine; Diacetyl; Deoxyinosine; 2-deoxy-D-ribose; Deoxyuridine; Ethanol; formaldehyde; Fe2+; Fe3+; Ferrichrome; Folate; Formate; D-Fructose; L-Fucose 1-phosphate; D-Glucose 6-phosphate; D-Galactose; galactitol; D-Glucosamine; gamma-butyrobetaine; D-glucose; D-gluconate; L-glutamine; L-glutamate; Glycine; Glycyl-L-asparagine; Glycyl-L-aspartate; glycine betaine; Glycerol; Glycerol 3-phosphate; Gly-Cys; Glycyl-L-glutamine; Glycyl-L-glutamate; Glycylleucine; Glycyl-L-methionine; Glycylphenylalanine; Glycylproline; Glycyl-L-tyrosine; proton; Water; Hydrogen sulfide; Hg2+; L-histidine; L-isoleucine; Inosine; Isoniazid; potassium; D-lactate; L-lactate; Lactose; L-leucine; L-lysine; L-malate; Maltose; Maltohexaose; maltotriose; D-Mannose; D-Mannose 6-phosphate; methanol; D-Methionine; L-methionine; L-methionyl-L-alanine; L-methionine-R-sulfoxide; L-Methionine Sulfoxide; magnesium; Mn2+; D-Mannitol; Menaquinone 7; Menaquinone 8; Sodium; Nicotinate; Nicotinamide; Ammonium; nickel; Nitrite; Nitrate; O2; Ornithine; Lead; Protoheme; hydrogenphosphate; Pimelate; (R)-Pantothenate; Diphosphate; L-proline; Putrescine; R406; R788 (Fostamatinib); D-ribose; Riboflavin; Salicin; D-glucitol; D-serine; L-serine; Siroheme; sulfate; Spermidine; Succinate; Sucrose.
Boundary reactions, extracellular space, both ways: Thiamin; Thymidine; trimethylamine; Trimethylamine N-oxide; Trehalose; uracil; Urea; Uridine; L-valine; Xanthine; Zinc.

Genes: SA21202_RS07785, SA21202_RS14365, SA21202_RS12565, SA21202_RS10170, SA21202_RS05630, SA21202_RS16330, SA21202_RS05310, SA21202_RS05635, SA21202_RS08020, SA21202_RS08025, SA21202_RS07735, SA21202_RS15435, SA21202_RS10250, SA21202_RS16005, SA21202_RS16445, SA21202_RS10360, SA21202_RS15910, SA21202_RS15525, SA21202_RS16010, SA21202_RS05655, SA21202_RS16865, SA21202_RS05650, SA21202_RS16870, SA21202_RS15610, SA21202_RS12600, SA21202_RS15070, SA21202_RS11400, SA21202_RS16440, SA21202_RS05340, SA21202_RS06610, SA21202_RS06435, SA21202_RS15660, SA21202_RS16775, SA21202_RS17530, SA21202_RS16275, SA21202_RS15340, SA21202_RS15410, SA21202_RS10710, SA21202_RS15060, SA21202_RS10140, SA21202_RS08760, SA21202_RS05480, SA21202_RS0102920, SA21202_RS15415, SA21202_RS15040, SA21202_RS15125, SA21202_RS15160, SA21202_RS15150, SA21202_RS08750, SA21202_RS15820, SA21202_RS15095, SA21202_RS08710, SA21202_RS10340, SA21202_RS08000, SA21202_RS08675, SA21202_RS14370, SA21202_RS10230, SA21202_RS15110, SA21202_RS08700, SA21202_RS10705, SA21202_RS06380, SA21202_RS15035, SA21202_RS08670, SA21202_RS15085, SA21202_RS08005, SA21202_RS15065, SA21202_RS15020, SA21202_RS15155, SA21202_RS15130, SA21202_RS15100, SA21202_RS10300, SA21202_RS08705, SA21202_RS15030, SA21202_RS14995, SA21202_RS07995, SA21202_RS05660, SA21202_RS15295, SA21202_RS15115, SA21202_RS06375, SA21202_RS05585, SA21202_RS15075, SA21202_RS15120, SA21202_RS15285, SA21202_RS14360, SA21202_RS05440, SA21202_RS15145, SA21202_RS15105, SA21202_RS15090, SA21202_RS16780, SA21202_RS15430, SA21202_RS10760, SA21202_RS15140, SA21202_RS14990, SA21202_RS10215, SA21202_RS15135, SA21202_RS12125, SA21202_RS05615, SA21202_RS15080, SA21202_RS10055, SA21202_RS10450, SA21202_RS05555, SA21202_RS08685, SA21202_RS05665, SA21202_RS08690, SA21202_RS16325, SA21202_RS10090, SA21202_RS15025, SA21202_RS05560, SA21202_RS10220, SA21202_RS15835, SA21202_RS10255